One subsystem of P3_G6 (Mvgnu/glyclact), a genome-scale metabolic model of an organism or community that the file does not name: 6 reactions and 1 gene.
The model file names no subsystems; reactions are grouped by the subsystem or pathway that their identifiers have in BiGG, VMH, KEGG or MetaCyc, so a group may be only a fragment of its pathway.

1. NADH hydratase
   H2O + Nicotinamide adenine dinucleotide - reduced -> (R)-NADHX  (cytosol)
   Genes: none (spontaneous)

2. NADHX epimerase
   Adenosine 5'-(3-{5-[(2S)-5-carbamoyl-2-hydroxy-3,4-dihydropyridin-1-yl]-5-deoxy-?-D-ribofuranosyl} dihydrogen diphosphate) <-> (R)-NADHX  (cytosol)
   Genes: ACHFPADA_02001

3. NADHX dehydratase
   ADP + Adenosine 5'-(3-{5-[(2S)-5-carbamoyl-2-hydroxy-3,4-dihydropyridin-1-yl]-5-deoxy-?-D-ribofuranosyl} dihydrogen diphosphate) -> AMP + H+ + Nicotinamide adenine dinucleotide - reduced + Phosphate  (cytosol)
   Genes: ACHFPADA_02001

4. NADPH hydratase
   H2O + Nicotinamide adenine dinucleotide phosphate - reduced -> (R)-NADPHX  (cytosol)
   Genes: none (spontaneous)

5. NADPHX epimerase
   (R)-NADPHX <-> (S)-NADPHX  (cytosol)
   Genes: ACHFPADA_02001

6. NADPHX dehydratase
   ADP + (S)-NADPHX -> AMP + H+ + Nicotinamide adenine dinucleotide phosphate - reduced + Phosphate  (cytosol)
   Genes: ACHFPADA_02001

Subsystem: Metabolite Repair